D-galactonate catabolism in Pseudomonas fluorescens
Subsystem of Pseudomonas_fluorescens_PfO-1_SEED_model (yw595/SEED), a genome-scale metabolic model of Pseudomonas fluorescens. It holds 3 reactions and 3 genes.

reaction | equation | compartment | EC | gene rule | PMID
rxn02173: D-Galactonate hydro-lyase | D-Galactonate → H2O + 2-Dehydro-3-deoxy-D-galactonate | cytosol | 4.2.1.6 | peg.2523 | -
rxn02429: ATP:2-dehydro-3-deoxy-galactonokinase | ATP + 2-Dehydro-3-deoxy-D-galactonate ⇌ ADP + 2-Dehydro-3-deoxy-D-galactonate 6-phosphate | cytosol | 2.7.1.178, 2.7.1.58 | peg.2524 | -
rxn00783: 2-Dehydro-3-deoxy-D-galactonate-6-phosphate | 2-Dehydro-3-deoxy-D-galactonate 6-phosphate ⇌ Pyruvate + Glyceraldehyde3-phosphate | cytosol | 4.1.2.21, 4.1.2.55 | peg.2526 | -